One subsystem of AGORA 1.03 Silanimonas lenta DSM 16282, a genome-scale metabolic model of Silanimonas lenta DSM 16282: 3 reactions and 8 genes.

reaction | equation | compartment | EC | gene rule | PMID
Superoxide Dismutase | 2 H+ + 2 superoxide => Hydrogen peroxide + O2 | cytosol | 1.15.1.1 | g.207277.CDS.1402 or g.207277.CDS.1532 | -
hydrogen peroxide reductase (thioredoxin) | Hydrogen peroxide + Reduced thioredoxin => 2 H2O + Oxidized thioredoxin | cytosol | 1.11.1.15, 1.11.1.16 | g.207277.CDS.656 or g.207277.CDS.1943 or g.207277.CDS.1174 or g.207277.CDS.2138 or g.207277.CDS.1946 | -
Hydrogen-Peroxide:Hydrogen-Peroxide Oxidoreductase Ec:1.11.1.6 | 2 Hydrogen peroxide => 2 H2O + O2 | cytosol | - | g.207277.CDS.906 or g.207277.CDS.906 | -

Subsystem: ROS detoxification